A KEGG organism pathway
Organism: Rhodoferax sp. AJA081-3 (Prokaryotes > Bacteria > Betaproteobacteria > Rhodoferax)
The steps and any description are KEGG's general ones. This genome's genes are matched to them by orthology.

Reaction sequence 1:
Step 1: D-Fructose 6-phosphate + D-Glyceraldehyde 3-phosphate <=> D-Erythrose 4-phosphate + D-Xylulose 5-phosphate (R01067, EC 2.2.1.1). Catalysed by transketolase: HZ993_10860, tkt (HZ993_15565).
Step 2: D-Erythrose 4-phosphate + D-Fructose 6-phosphate <=> Sedoheptulose 7-phosphate + D-Glyceraldehyde 3-phosphate. Sedoheptulose 7-phosphate + D-Glyceraldehyde 3-phosphate <=> D-Erythrose 4-phosphate + D-Fructose 6-phosphate (R08575, EC 2.2.1.2). Catalysed by transaldolase: tal (HZ993_09705).
Step 3: Sedoheptulose 7-phosphate + D-Glyceraldehyde 3-phosphate <=> D-Ribose 5-phosphate + D-Xylulose 5-phosphate (R01641, EC 2.2.1.1). Catalysed by transketolase: HZ993_10860, tkt.
Step 4: D-Xylulose 5-phosphate <=> D-Ribulose 5-phosphate. D-Ribulose 5-phosphate <=> D-Xylulose 5-phosphate (R01529, EC 5.1.3.1). Catalysed by ribulose-phosphate 3-epimerase: rpe (HZ993_11445).
Step 5: D-Ribulose 5-phosphate <=> D-Ribose 5-phosphate. D-Ribose 5-phosphate <=> D-Ribulose 5-phosphate (R01056, EC 5.3.1.6). Catalysed by ribose 5-phosphate isomerase A: rpiA (HZ993_00860).

Reaction sequence 2 (genes listed for only part of it):
Step 1: beta-D-Glucose 6-phosphate => D-Glucono-1,5-lactone 6-phosphate. beta-D-Glucose 6-phosphate + NADP+ <=> D-Glucono-1,5-lactone 6-phosphate + NADPH + H+ (R02736, EC 1.1.1.363, 1.1.1.49). Catalysed by glucose-6-phosphate 1-dehydrogenase: zwf (HZ993_09710). Alternatively: beta-D-Glucose 6-phosphate + NAD+ <=> D-Glucono-1,5-lactone 6-phosphate + NADH + H+ (R10907, EC 1.1.1.363). Catalysed by glucose-6-phosphate 1-dehydrogenase: zwf.
Step 2: D-Glucono-1,5-lactone 6-phosphate => 6-Phospho-D-gluconate. Reaction R02035. No gene is listed for this step.
Step 3: 6-Phospho-D-gluconate => D-Ribulose 5-phosphate. Reaction R01528 or R10221. No gene is listed for this step.
Step 4: D-Ribulose 5-phosphate <=> D-Xylulose 5-phosphate. Reaction R01529 (rpe), as in step 4 of reaction sequence 1.
Step 5: From the product of step 3: D-Ribulose 5-phosphate <=> D-Ribose 5-phosphate. Reaction R01056 (rpiA), as in step 5 of reaction sequence 1.
Step 6: D-Ribose 5-phosphate + D-Xylulose 5-phosphate <=> Sedoheptulose 7-phosphate + D-Glyceraldehyde 3-phosphate. Reaction R01641 (HZ993_10860, tkt), as in step 3 of reaction sequence 1.
Step 7: Sedoheptulose 7-phosphate + D-Glyceraldehyde 3-phosphate <=> D-Erythrose 4-phosphate + D-Fructose 6-phosphate. Reaction R08575 (tal), as in step 2 of reaction sequence 1.
Step 8: D-Erythrose 4-phosphate + D-Xylulose 5-phosphate <=> D-Fructose 6-phosphate + D-Glyceraldehyde 3-phosphate. Reaction R01067 (HZ993_10860, tkt), as in step 1 of reaction sequence 1.
Step 9: D-Fructose 6-phosphate <=> alpha-D-Glucose 6-phosphate. alpha-D-Glucose 6-phosphate <=> D-Fructose 6-phosphate (R13199, EC 5.3.1.9). Catalysed by glucose-6-phosphate isomerase: pgi (HZ993_09700).
Step 10: alpha-D-Glucose 6-phosphate <=> beta-D-Glucose 6-phosphate (R02739, EC 5.3.1.9). Catalysed by glucose-6-phosphate isomerase: pgi.

Reaction sequence 3 (genes listed for only part of it):
Step 1: beta-D-Glucose 6-phosphate => D-Glucono-1,5-lactone 6-phosphate. Reaction R02736 (zwf), as in step 1 of reaction sequence 2.
Step 2: D-Glucono-1,5-lactone 6-phosphate => 6-Phospho-D-gluconate. Reaction R02035. No gene is listed for this step.
Step 3: 6-Phospho-D-gluconate => 2-Dehydro-3-deoxy-6-phospho-D-gluconate. 6-Phospho-D-gluconate <=> 2-Dehydro-3-deoxy-6-phospho-D-gluconate + H2O (R02036, EC 4.2.1.12). Catalysed by phosphogluconate dehydratase: HZ993_22870.
Step 4: 2-Dehydro-3-deoxy-6-phospho-D-gluconate <=> D-Glyceraldehyde 3-phosphate + Pyruvate (R05605, EC 4.1.2.14). Catalysed by 2-dehydro-3-deoxyphosphogluconate aldolase / (4S)-4-hydroxy-2-oxoglutarate aldolase: eda (HZ993_22875).

Reaction sequence 4 (genes listed for only part of it):
Step 1: D-Ribulose 5-phosphate + Formaldehyde <=> D-arabino-Hex-3-ulose 6-phosphate. Reaction R05338. No gene is listed for this step.
Step 2: D-arabino-Hex-3-ulose 6-phosphate <=> D-Fructose 6-phosphate. Reaction R05339. No gene is listed for this step.
Step 3: D-Fructose 6-phosphate => D-Fructose 1,6-bisphosphate. ATP + D-Fructose 6-phosphate <=> ADP + D-Fructose 1,6-bisphosphate (R00756, EC 2.7.1.11). Catalysed by ATP-dependent phosphofructokinase / diphosphate-dependent phosphofructokinase: HZ993_05995, HZ993_21945.
Step 4: D-Fructose 1,6-bisphosphate <=> D-Glyceraldehyde 3-phosphate. D-Fructose 1,6-bisphosphate <=> Glycerone phosphate + D-Glyceraldehyde 3-phosphate (R01068, EC 4.1.2.13). Catalysed by fructose-bisphosphate aldolase, class II: HZ993_15960.

Further reactions:
  D-Ribose 5-phosphate <=> 5-Phospho-alpha-D-ribose 1-diphosphate. ATP + D-Ribose 5-phosphate <=> AMP + 5-Phospho-alpha-D-ribose 1-diphosphate (R01049, EC 2.7.6.1). Catalysed by ribose-phosphate pyrophosphokinase: HZ993_05610, HZ993_09390.
  2-Dehydro-3-deoxy-D-gluconate => 2-Dehydro-3-deoxy-6-phospho-D-gluconate. ATP + 2-Dehydro-3-deoxy-D-gluconate <=> ADP + 2-Dehydro-3-deoxy-6-phospho-D-gluconate (R01541, EC 2.7.1.45). Catalysed by 2-dehydro-3-deoxygluconokinase: HZ993_13375.
  D-Fructose 6-phosphate <=> D-Fructose 1,6-bisphosphate. Diphosphate + D-Fructose 6-phosphate <=> Orthophosphate + D-Fructose 1,6-bisphosphate (R00764, EC 2.7.1.90). Catalysed by ATP-dependent phosphofructokinase / diphosphate-dependent phosphofructokinase: HZ993_05995, HZ993_21945.
  D-Fructose 1,6-bisphosphate => D-Fructose 6-phosphate. D-Fructose 1,6-bisphosphate + H2O <=> D-Fructose 6-phosphate + Orthophosphate (R00762, EC 3.1.3.11). Catalysed by fructose-1,6-bisphosphatase I: HZ993_08475.
  alpha-D-Glucose 6-phosphate <=> beta-D-Fructose 6-phosphate (R02740, EC 5.3.1.9). Catalysed by glucose-6-phosphate isomerase: pgi.
  D-Gluconic acid => 6-Phospho-D-gluconate. ATP + D-Gluconic acid <=> ADP + 6-Phospho-D-gluconate (R01737, EC 2.7.1.12). Catalysed by gluconokinase: HZ993_02785.
  D-Gluconic acid <=> 2-Keto-D-gluconic acid. D-Gluconic acid + NADP+ <=> 2-Keto-D-gluconic acid + NADPH + H+ (R01739, EC 1.1.1.215). Catalysed by glyoxylate/hydroxypyruvate/2-ketogluconate reductase: HZ993_05630.
  D-Glycerate => 2-Phospho-D-glycerate. D-Glycerate + ATP <=> 2-Phospho-D-glycerate + ADP (R08572, EC 2.7.1.165). Catalysed by glycerate 2-kinase: HZ993_04630.
  D-Ribose <=> D-Ribose 5-phosphate. ATP + D-Ribose <=> ADP + D-Ribose 5-phosphate (R01051, EC 2.7.1.15). Catalysed by ribokinase: HZ993_02605.
  Deoxyribose <=> 2-Deoxy-D-ribose 5-phosphate. 2-Deoxy-D-ribose 5-phosphate + ADP <=> Deoxyribose + ATP (R02750, EC 2.7.1.15). Catalysed by ribokinase: HZ993_02605.

This pathway is Pentose phosphate pathway - Rhodoferax sp. AJA081-3.
KEGG pathway rhoa00030
Class: Metabolism > Carbohydrate metabolism

Modules complete in this genome:
  PRPP biosynthesis, ribose-5P => PRPP (M00005)
  Pentose phosphate pathway, non-oxidative phase, fructose-6P => ribose-5P (M00007)
